Primary bile acid biosynthesis in Halothiobacillus neapolitanus (strain ATCC 23641 / c2)
Subsystem of Path2Models BMID000000140826, a genome-scale metabolic model of Halothiobacillus neapolitanus (strain ATCC 23641 / c2). It holds 2 reactions and 2 genes.
The model assigns no subsystems; reactions are grouped by the KEGG pathway of their KEGG reaction, so a group may be only a fragment of its pathway. Arrows are two-way because the pipeline did not curate directions.

reaction | equation | compartment | EC | gene rule | PMID
MNXR5927_i: Glycocholate amidohydrolase | glycocholate + H2O <-> glycine + cholate | intracellular | 3.5.1.24 | Hneap_2225 or MetaCyc_GIVV_2277_MONOMER | -
MNXR35763_i: Taurocholate amidohydrolase | H2O + Taurocholate <-> taurine + cholate | intracellular | 3.5.1.24 | Hneap_2225 | -

Genes: Hneap_2225, MetaCyc_GIVV_2277_MONOMER